Glutamate metabolism in an organism or community that the file does not name
Subsystem of NT5049 (franciscozorrilla/melanie_screen_GEMs), a genome-scale metabolic model of an organism or community that the file does not name. It holds 7 reactions and 12 genes.
The model file names no subsystems; reactions are grouped by the subsystem or pathway that their identifiers have in BiGG, VMH, KEGG or MetaCyc, so a group may be only a fragment of its pathway.

- L-Glutamine + H2O → L-Glutamate + Ammonium in the periplasm. Glutaminase (EC 6.3.5.5), encoded by NZ_LR699004_1_3145 or NZ_LR699004_1_4446.
- ATP + L-Glutamate + Ammonium → ADP + L-Glutamine + H+ + Phosphate in the cytosol. Glutamine synthetase (EC 6.3.1.2), encoded by NZ_LR699004_1_3872 or NZ_LR699004_1_3913.
- L-Glutamine + H2O → L-Glutamate + Ammonium in the cytosol. Glutaminase (EC 6.3.5.5), encoded by NZ_LR699004_1_2319 or NZ_LR699004_1_3145 or NZ_LR699004_1_4243 or NZ_LR699004_1_886.
- L-Glutamate + H+ → 4-Aminobutanoate + CO2 in the cytosol. Glutamate Decarboxylase (EC 4.1.1.15), encoded by NZ_LR699004_1_4242.
- L-Glutamate + H2O + NAD+ → 2-Oxoglutarate + H+ + NADH + Ammonium in the cytosol. Glutamate dehydrogenase  NAD (EC 1.4.1.4), encoded by NZ_LR699004_1_264.
- L-Glutamate + H2O + NADP+ ⇌ 2-Oxoglutarate + H+ + NADPH + Ammonium in the cytosol. Glutamate dehydrogenase (NADP) (EC 1.4.1.4), encoded by NZ_LR699004_1_264 or NZ_LR699004_1_270.
- 2-Oxoglutarate + L-Glutamine + H+ + NADPH → 2 L-Glutamate + NADP+ in the cytosol. Glutamate synthase (NADPH) (EC 1.4.1.13), encoded by NZ_LR699004_1_4351 or (NZ_LR699004_1_4351 and NZ_LR699004_1_4352).